Cell wall biosynthesis in Escherichia coli P0298942 15
Subsystem of AGORA2 Escherichia coli P0298942 15, a genome-scale metabolic model of Escherichia coli P0298942 15, version 2.01. It holds 37 reactions and 28 genes.

- Ethanolamine → Acetaldehyde + Ammonium in the cytosol. Ethanolamine ammonia-lyase (EC 4.3.1.7), encoded by ECP029894215_RS15145 or ECP029894215_RS15140.
- Acetyl-CoA + D-Glucosamine 1-phosphate → N-Acetyl-D-glucosamine 1-phosphate + CoA + H+ in the cytosol. glucosamine-1-phosphate N-acetyltransferase (EC 2.3.1.157), encoded by 1116151.3.4359_5_4.peg.
- ATP + Ammonium + Undecaprenyl-diphospho-N-acetylmuramoyl-(N-acetylglucosamine)-L-alanyl-D-glutamyl-L-lysyl-D-alanyl-D-alanine → ADP + H+ + phosphate + Undecaprenyl-diphospho-N-acetylmuramoyl-(N-acetylglucosamine)-L-alanyl-D-glutaminyl-L-lysyl-D-alanyl-D-alanine in the cytosol. glutamine synthetase (uaaAgld) (EC 6.3.1.2), encoded by ECP029894215_RS22810.
- 3-hydroxyadipyl-CoA + NAD+ → 2 H+ + NADH + 3-Oxoadipyl-CoA in the cytosol. 3-hydroxybutyryl-CoA dehydrogenase (EC 1.1.1.157), no gene assigned.
- Glycerol 3-phosphate + fa6coa,Iso-C16:0 CoA Isohexadecanoyl-CoA ⇌ 1-hexadecanoyl-sn-glycerol 3-phosphate + CoA in the cytosol. Hexadecanoyl(palmitoyl)-glycerol-3-phosphate O-acyltransferase, encoded by ECP029894215_RS23930 or (ECP029894215_RS08070 and ECP029894215_RS18965).
- D-Glucosamine 1-phosphate ⇌ D-Glucosamine 6-phosphate in the cytosol. phosphoglucosamine mutase (EC 5.4.2.10), encoded by 1116151.3.3864_3.peg.
- Glycerol 3-phosphate + Stearoyl-CoA (n-C18:0CoA) → 1-octadecanoyl-sn-glycerol 3-phosphate + CoA in the cytosol. Stearoyl-glycerol-3-phosphate O-acyltransferase, encoded by ECP029894215_RS23930 or (ECP029894215_RS18965 and ECP029894215_RS08070).
- Glycerol 3-phosphate + Tetradecanoyl-CoA (n-C14:0CoA) ⇌ 1-tetradecanoyl-sn-glycerol 3-phosphate + CoA in the cytosol. Tetradecanoyl-CoA(myristoyl)-glycerol-3-phosphate O-acyltransferase, encoded by ECP029894215_RS23930 or (ECP029894215_RS18965 and ECP029894215_RS08070).
- dTDP-4-dehydro-6-deoxy-alpha-D-glucose(2-) + L-glutamate → 2-Oxoglutarate + dTDP-4-amino-4,6-dideoxy-D-galactose in the cytosol. dTDP-4-amino-4,6-dideoxy-D-glucose transaminase (EC 2.6.1.59), encoded by ECP029894215_RS22410.
- Acetyl-CoA + dTDP-4-amino-4,6-dideoxy-D-galactose → CoA + dTDP-4-acetamido-4,6-dideoxy-D-galactose + H+ in the cytosol. dTDP-4-amino-4,6-dideoxy-D-glucose acetyltransferase (EC 2.3.1.210), encoded by ECP029894215_RS22405.
- dTDP-4-dehydro-6-deoxy-alpha-D-glucose(2-) → dTDP-4-dehydro-6-deoxy-L-mannose(2-) in the cytosol. DTDP-4-Dehydrorhamnose 3, 5-Epimerase (EC 5.1.3.13), encoded by ECP029894215_RS13215.
- Myristoyllipoteichoic acid (n=24), linked, unsubstituted + 24 UDP-N-acetyl-alpha-D-glucosamine(2-) ⇌ 24 H+ + Myristoyllipoteichoic acid (n=24), linked, N-acetyl-D-glucosamine + 24 UDP in the cytosol. myristoyl-lipoteichoic acid synthesis (n=24), linked, N-acetylglucosamine substituted (EC 2.7.8.-), encoded by ECP029894215_RS22375.
- Palmitoyllipoteichoic acid (n=24), linked, unsubstituted + 24 UDP-N-acetyl-alpha-D-glucosamine(2-) ⇌ 24 H+ + Palmitoyllipoteichoic acid (n=24), linked, N-acetyl-D-glucosamine + 24 UDP in the cytosol. palmitoyl-lipoteichoic acid synthesis (n=24), linked, N-acetylglucosamine substituted (EC 2.7.8.-), encoded by ECP029894215_RS22375.
- Stearoyllipoteichoic acid (n=24), linked, unsubstituted + 24 UDP-N-acetyl-alpha-D-glucosamine(2-) ⇌ 24 H+ + Stearoyllipoteichoic acid (n=24), linked, N-acetyl-D-glucosamine + 24 UDP in the cytosol. stearoyl-lipoteichoic acid synthesis (n=24), linked, N-acetylglucosamine substituted (EC 2.7.8.-), encoded by ECP029894215_RS22375.
- Anteisopentadecanoyllipoteichoic acid (n=24), linked, unsubstituted + 24 UDP-N-acetyl-alpha-D-glucosamine(2-) ⇌ Anteisopentadecanoyllipoteichoic acid (n=24), linked, N-acetyl-D-glucosamine + 24 H+ + 24 UDP in the cytosol. anteisopentadecanoyl-lipoteichoic acid synthesis (n=24), linked, N-acetylglucosamine substituted (EC 2.7.8.-), encoded by ECP029894215_RS22375.
- Anteisoheptadecanoyllipoteichoic acid (n=24), linked, unsubstituted + 24 UDP-N-acetyl-alpha-D-glucosamine(2-) ⇌ Anteisoheptadecanoyllipoteichoic acid (n=24), linked, N-acetyl-D-glucosamine + 24 H+ + 24 UDP in the cytosol. anteisoheptadecanoyl-lipoteichoic acid synthesis (n=24), linked, N-acetylglucosamine substituted (EC 2.7.8.-), encoded by ECP029894215_RS22375.
- Isotetradecanoyllipoteichoic acid (n=24), linked, unsubstituted + 24 UDP-N-acetyl-alpha-D-glucosamine(2-) ⇌ 24 H+ + Isotetradecanoyllipoteichoic acid (n=24), linked, N-acetyl-D-glucosamine + 24 UDP in the cytosol. isotetradecanoyl-lipoteichoic acid synthesis (n=24), linked, N-acetylglucosamine substituted (EC 2.7.8.-), encoded by ECP029894215_RS22375.
- Isopentadecanoyllipoteichoic acid (n=24), linked, unsubstituted + 24 UDP-N-acetyl-alpha-D-glucosamine(2-) ⇌ 24 H+ + Isopentadecanoyllipoteichoic acid (n=24), linked, N-acetyl-D-glucosamine + 24 UDP in the cytosol. isopentadecanoyl-lipoteichoic acid synthesis (n=24), linked, N-acetylglucosamine substituted (EC 2.7.8.-), encoded by ECP029894215_RS22375.
- Isohexadecanoyllipoteichoic acid (n=24), linked, unsubstituted + 24 UDP-N-acetyl-alpha-D-glucosamine(2-) ⇌ 24 H+ + Isohexadecanoyllipoteichoic acid (n=24), linked, N-acetyl-D-glucosamine + 24 UDP in the cytosol. isohexadecanoyl-lipoteichoic acid synthesis (n=24), linked, N-acetylglucosamine substituted (EC 2.7.8.-), encoded by ECP029894215_RS22375.
- Isoheptadecanoyllipoteichoic acid (n=24), linked, unsubstituted + 24 UDP-N-acetyl-alpha-D-glucosamine(2-) ⇌ 24 H+ + Isoheptadecanoyllipoteichoic acid (n=24), linked, N-acetyl-D-glucosamine + 24 UDP in the cytosol. isoheptadecanoyl-lipoteichoic acid synthesis (n=24), linked, N-acetylglucosamine substituted (EC 2.7.8.-), encoded by ECP029894215_RS22375.
- 45 UDP-N-acetyl-D-galactosamine(2-) + 45 UDP-D-glucuronate ⇌ 45 H+ + teichuronic acid (GlcA + GalNac, 45 repeating unit) + 45 UDP + 45 UMP in the cytosol. teichuronic acid n=45 unlinked GalNAc-GlcA repeated, encoded by unknown genes and ECP029894215_RS13210.
- H+ + NADPH + UDP-N-acetyl-3-O-(1-carboxyvinyl)-D-glucosamine → NADP+ + UDP-N-acetylmuramate in the cytosol. UDP-N-acetylenolpyruvoylglucosamine reductase (EC 1.1.1.158), encoded by ECP029894215_RS02850.
- L-alanine + ATP + UDP-N-acetylmuramate → ADP + H+ + phosphate + UDP-N-acetylmuramoyl-L-alanine in the cytosol. UDP-N-acetylmuramoyl-L-alanine synthetase (EC 6.3.2.8), encoded by ECP029894215_RS02240.
- ATP + D-Glutamate + UDP-N-acetylmuramoyl-L-alanine → ADP + H+ + phosphate + UDP-N-acetylmuramoyl-L-alanyl-D-glutamate in the cytosol. UDP-N-acetylmuramoyl-L-alanyl-D-glutamate synthetase (EC 6.3.2.9), encoded by ECP029894215_RS02225.
- meso-2,6-Diaminoheptanedioate + ATP + UDP-N-acetylmuramoyl-L-alanyl-D-glutamate → ADP + H+ + phosphate + UDP-N-acetylmuramoyl-L-alanyl-D-gamma-glutamyl-meso-2,6-diaminopimelate in the cytosol. UDP-N-acetylmuramoyl-L-alanyl-D-glutamyl-meso-2,6-diaminopimelate synthetase (EC 6.3.2.13), encoded by ECP029894215_RS02210.
- D-Alanyl-D-alanine + ATP + UDP-N-acetylmuramoyl-L-alanyl-D-gamma-glutamyl-meso-2,6-diaminopimelate → ADP + H+ + phosphate + UDP-N-acetylmuramoyl-L-alanyl-D-glutamyl-meso-2,6-diaminopimeloyl-D-alanyl-D-alanine in the cytosol. UDP-N-acetylmuramoyl-L-alanyl-D-glutamyl-meso-2,6-diaminopimeloyl-D-alanyl-D-alanine synthetase (EC 6.3.2.15), no gene assigned.
- Undecaprenyl phosphate + UDP-N-acetylmuramoyl-L-alanyl-D-glutamyl-meso-2,6-diaminopimeloyl-D-alanyl-D-alanine → Undecaprenyl-diphospho-N-acetylmuramoyl-L-alanyl-D-glutamyl-meso-2,6-diaminopimeloyl-D-alanyl-D-alanine + UMP in the cytosol. phospho-N-acetylmuramoyl-pentapeptide-transferase (meso-2,6-diaminopimelate) (EC 2.7.8.13), encoded by ECP029894215_RS02220.
- UDP-N-acetyl-alpha-D-glucosamine(2-) + Undecaprenyl-diphospho-N-acetylmuramoyl-L-alanyl-D-glutamyl-meso-2,6-diaminopimeloyl-D-alanyl-D-alanine → H+ + Undecaprenyl-diphospho-N-acetylmuramoyl-(N-acetylglucosamine)-L-ala-D-glu-meso-2,6-diaminopimeloyl-D-ala-D-ala + UDP in the cytosol. UDP-N-acetylglucosamine-N-acetylmuramyl-(pentapeptide)pyrophosphoryl-undecaprenol N-acetylglucosamine transferase (EC 2.4.1.227), encoded by ECP029894215_RS02235.
- ATP + Ammonium + Undecaprenyl-diphospho-N-acetylmuramoyl-(N-acetylglucosamine)-L-ala-D-glu-meso-2,6-diaminopimeloyl-D-ala-D-ala → ADP + H+ + phosphate + Undecaprenyl-diphospho-N-acetylmuramoyl-(N-acetylglucosamine)-L-alanyl-D-glutaminyl-meso-2,6-diaminopimeloyl-D-alanyl-D-alanine in the cytosol. glutamine synthetase (uaagmda) (EC 6.3.1.2), encoded by ECP029894215_RS22810.
- Peptidoglycan polymer (n-1 subunits) + H+ + Undecaprenyl-diphospho-N-acetylmuramoyl-(N-acetylglucosamine)-L-ala-D-glu-meso-2,6-diaminopimeloyl-D-ala-D-ala → Peptidoglycan polymer (n subunits) + CO2 + Undecaprenyl diphosphate in the cytosol. Peptidoglycan subunit synthesis, encoded by ECP029894215_RS28310 or ECP029894215_RS20400 or ECP029894215_RS02555.
- H2O + Undecaprenyl diphosphate → H+ + phosphate + Undecaprenyl phosphate in the cytosol. undecaprenyl-diphosphatase (EC 3.6.1.27), encoded by ECP029894215_RS18955 or ECP029894215_RS00975 or ECP029894215_RS18945 or ECP029894215_RS00265.
- UDP-N-acetyl-alpha-D-glucosamine(2-) + Undecaprenyl phosphate → UMP + Undecaprenyl diphospho N-acetyl-glucosamine in the cytosol. UDP-N-acetylglucosamine:undecaprenylphosphate N-acetylglucosamine -1-phosphate transferase (EC 2.7.8.33), encoded by ECP029894215_RS22375.
- UDP-N-acetylmuramoyl-L-alanyl-gamma-D-glutamyl-L-lysyl-D-alanyl-D-alanine + Undecaprenyl phosphate → Undecaprenyl-diphospho-N-acetylmuramoyl-L-alanyl-gamma-D-glutamyl-L-lysyl-D-alanyl-D-alanine + UMP in the cytosol. phospho-N-acetylmuramoyl-pentapeptide-transferase (gamma-glutamate) (EC 2.7.8.13), encoded by ECP029894215_RS02220.
- Undecaprenyl-diphospho-N-acetylmuramoyl-L-alanyl-gamma-D-glutamyl-L-lysyl-D-alanyl-D-alanine + UDP-N-acetyl-alpha-D-glucosamine(2-) → H+ + Undecaprenyl-diphospho-N-acetylmuramoyl-(N-acetylglucosamine)-L-alanyl-gamma-D-glutamyl-L-lysyl-D-alanyl-D-alanine + UDP in the cytosol. UDP-N-acetylglucosamine-N-acetylmuramyl-(pentapeptide)pyrophosphoryl-undecaprenol N-acetylglucosamine transferase (EC 2.4.1.227), encoded by ECP029894215_RS02235.
- ATP + Ammonium + Undecaprenyl-diphospho-N-acetylmuramoyl-(N-acetylglucosamine)-L-alanyl-gamma-D-glutamyl-L-lysyl-D-alanyl-D-alanine → ADP + H+ + phosphate + Undecaprenyl-diphospho-N-acetylmuramoyl-(N-acetylglucosamine)-L-alanyl-D-isoglutaminyl-L-lysyl-D-alanyl-D-alanine in the cytosol. glutamine synthetase (uaaGgla) (EC 6.3.1.2), encoded by ECP029894215_RS22810.
- Farnesyl diphosphate + 8 Isopentenyl diphosphate → 8 Diphosphate + Undecaprenyl diphosphate in the cytosol. Undecaprenyl diphosphate synthase (EC 2.5.1.31), encoded by ECP029894215_RS02685.
- 2-Octaprenyl-6-methoxy-1,4-benzoquinone + S-Adenosyl-L-methionine → 2-Octaprenyl-3-methyl-6-methoxy-1,4-benzoquinone + S-Adenosyl-L-homocysteine + H+ in the cytosol. URFGTT (EC 2.1.1.-), encoded by 1116151.3.4458_13.peg.